esiliculosus (AuReMe/aureme_docker): biotin biosynthesis I
Organism: an organism or community that the file does not name
9 reactions and 9 genes.
The model file names no subsystems; reactions are grouped by the subsystem or pathway that their identifiers have in BiGG, VMH, KEGG or MetaCyc, so a group may be only a fragment of its pathway.

reaction | equation | compartment | EC | gene rule | PMID
2.8.1.6-RXN: bioB | 2 S-adenosyl-L-methionine + a sulfurated + dethiobiotin => 2 L-methionine + an unsulfurated + biotin + 2 5'-deoxyadenosine | cytosol | - | Ec-24_000980 | -
RXN-11482 | H+ + NADH + an enoylpimeloyl-[acp] methyl ester => a pimeloyl-[acp] methyl ester + NAD+ | cytosol | - | Ec-27_002470 | -
RXN-11484 | a pimeloyl-[acp] + L-alanine + H+ => CO2 + 8-amino-7-oxononanoate + a holo-[acyl-carrier protein] | cytosol | - | Ec-04_002200 | -
DAPASYN-RXN: S-Adenosyl-L-methionine:8-amino-7-oxononanoate aminotransferase | S-adenosyl-L-methionine + 8-amino-7-oxononanoate <=> S-adenosyl-4-methylthio-2-oxobutanoate + 7,8-diaminopelargonate | cytosol | - | Ec-01_005750 | -
RXN-11474: 3-oxo-glutaryl-[acp] methyl ester synthase | a malonyl-[acp] + H+ + a malonyl-[acp] methyl ester => a 3-oxo-glutaryl-[acp] methyl ester + a holo-[acyl-carrier protein] + CO2 | cytosol | - | Ec-12_000650 or Ec-27_002090 or Ec-12_000640 or Ec-27_003480 | -
RXN-11476: 3-oxo-glutaryl-[acp] methyl ester reductase | H+ + a 3-oxo-glutaryl-[acp] methyl ester + NADPH => a 3R-hydroxyglutaryl-[acp] methyl ester + NADP+ | cytosol | - | Ec-01_007100 | -
RXN-11478 | NADH + an enoylglutaryl-[acp] methyl ester + H+ => NAD+ + a glutaryl-[acp] methyl ester | cytosol | - | Ec-27_002470 | -
RXN-11479 | H+ + a glutaryl-[acp] methyl ester + a malonyl-[acp] => a holo-[acyl-carrier protein] + CO2 + a 3-oxo-pimeloyl-[acp] methyl ester | cytosol | - | Ec-12_000650 or Ec-27_002090 or Ec-12_000640 or Ec-27_003480 | -
RXN-11480: 3-oxo-pimeloyl-[acp] methyl ester reductase | NADPH + a 3-oxo-pimeloyl-[acp] methyl ester + H+ => a 3R-hydroxypimeloyl-[acp] methyl ester + NADP+ | cytosol | - | Ec-01_007100 | -